Generated from BioCyc Pathway/Genome Database (bernardnguyen/RetSynth): trans-4-hydroxy-L-proline degradation II
Organism: an organism or community that the file does not name
3 reactions and 6 genes.

- trans-4-hydroxy-L-proline ⇌ cis-4-hydroxy-D-proline in the CCO-CYTOSOL. 4-HYDROXYPROLINE-EPIMERASE-RXN (EC 5.1.1.8), encoded by (G-12155) or ().
- cis-4-hydroxy-D-proline + an oxidized electron acceptor → 1-pyrroline-4-hydroxy-2-carboxylate + a reduced electron acceptor + H+ in the CCO-CYTOSOL. RXN-8003 (EC 1.4.99.-), encoded by (G-16025 and G-16024 and G-16023) or (G-16022).
- H+ + H2O + 1-pyrroline-4-hydroxy-2-carboxylate → ammonium + 2,5-dioxopentanoate in the CCO-CYTOSOL. 3.5.4.22-RXN, encoded by G-16026.